SRR9220573.asm1 (Gibbons-Lab/2021_microbiome_course_data): Alternate Carbon and Nitrogen source, D Amino acids Metabolism
Organism: an organism or community that the file does not name
9 reactions and 3 genes.
The model file names no subsystems; reactions are grouped by the subsystem or pathway that their identifiers have in BiGG, VMH, KEGG or MetaCyc, so a group may be only a fragment of its pathway.

1. D Amino acid dehydrogenase  val D
   FAD + H2O + D Valine + 2 H+ => 3-Methyl-2-oxobutanoate + FADH2 + Ammonium  (cytosol)
   Genes: k141_20_264

2. D Amino acid dehydrogenase  arg D
   D-Arginine + FAD + H2O => 2-Oxoarginine + FADH2 + Ammonium  (cytosol)
   Genes: k141_20_264

3. D Amino acid dehydrogenase  orn D
   FAD + H2O + D-Ornithine => 5-Amino-2-oxopentanoate + FADH2 + Ammonium  (cytosol)
   Genes: k141_20_264

4. D Amino acid dehydrogenase  pro D
   FAD + D-Proline => 1-Pyrroline-2-carboxylate + FADH2  (cytosol)
   Genes: k141_20_264

5. Delta1 piperideine 2 carboxylate reductase
   1-Pyrroline-2-carboxylate + 2 H+ + NADPH => NADP+ + L-Proline  (cytosol)
   Genes: k141_16_102

6. D Amino acid dehydrogenase  ser D
   FAD + H2O + D-Serine => FADH2 + Hydroxypyruvate + Ammonium  (cytosol)
   Genes: k141_20_264

7. Cysteine racemase
   L-Cysteine <=> D-Cysteine  (cytosol)
   Genes: k141_23_229

8. Methionine racemase
   L-Methionine <=> D-Methionine  (cytosol)
   Genes: k141_23_229

9. D Amino acid dehydrogenase  D met
   FAD + H2O + D-Methionine => 2-keto-4-methylthiobutyrate + FADH2 + Ammonium  (cytosol)
   Genes: k141_20_264

Genes: k141_16_102, k141_20_264, k141_23_229